One subsystem of Path2Models BMID000000142581, a genome-scale metabolic model of Listeria monocytogenes SLCC2372: 2 reactions and 1 gene.
The model assigns no subsystems; reactions are grouped by the KEGG pathway of their KEGG reaction, so a group may be only a fragment of its pathway. Arrows are two-way because the pipeline did not curate directions.

1. Plasmenylethanolamine ethanolamine phosphohydrolase, EC 3.1.4.3
   H(+) + phosphoethanolamine + 1-O-(alk-1-enyl)-2-O-acylglycerol <-> 1-(alk-1-enyl)-2-acyl-sn-glycero-3-phosphoethanolamine + H2O  (intracellular)
   Genes: LMOSLCC2372_0206

2. R07384, EC 2.7.8.1
   H(+) + 1-(alk-1-enyl)-2-acyl-sn-glycero-3-phosphoethanolamine + CMP <-> 1-O-(alk-1-enyl)-2-O-acylglycerol + CDP-ethanolamine(1-)  (intracellular)
   Genes: LMOSLCC2372_0206

Subsystem: Ether lipid metabolism